One subsystem of AGORA2 Escherichia coli 10 0833, a genome-scale metabolic model of Escherichia coli 10 0833, version 2.01: 5 reactions and 6 genes.

reaction | equation | compartment | EC | gene rule | PMID
Dimethylallyltranstransferase | Dimethylallyl diphosphate + Isopentenyl diphosphate -> Geranyl diphosphate + Diphosphate | cytosol | 2.5.1.1 | (WP_000347215.1 or BD51_RS22270) and unknown genes and (BD51_RS05665 or WP_001047341.1) | -
Geranyltranstransferase | Geranyl diphosphate + Isopentenyl diphosphate -> Farnesyl diphosphate + Diphosphate | cytosol | 2.5.1.10 | ((BD51_RS05665 or WP_001047341.1) and unknown genes and (WP_000347215.1 or BD51_RS22270)) or (WP_000347215.1 or BD51_RS22270) | -
Farnesyltranstransferase | Farnesyl diphosphate + Isopentenyl diphosphate -> 2-trans,6-trans,10-trans-geranylgeranyl diphosphate(3-) + Diphosphate | cytosol | 2.5.1.29 | BD51_RS05665 or WP_001047341.1 | -
Farnesyltranstransferase (Trans, Trans, Cis-Geranylgeranyl Diphosphate-Generating) | Farnesyl diphosphate + Isopentenyl diphosphate -> Diphosphate + trans,trans,cis-Geranylgeranyl diphosphate | cytosol | 2.5.1.- | BD51_RS23695 | -
Squalene epoxidase (nad[c]) | H+ + NADH + O2 + squalene -> (S)-2,3-epoxysqualene + H2O + NAD+ | cytosol | - | WP_000649829.1 | -

Genes: WP_000347215.1, BD51_RS22270, BD51_RS05665, WP_001047341.1, BD51_RS23695, WP_000649829.1

Subsystem: Cholesterol metabolism